Model Exported from COBRA Toolbox (emilpaulitz/PCM): Alanine, aspartate and glutamate metabolism
Organism: an organism or community that the file does not name
23 reactions and 48 genes.

reaction | equation | compartment | EC | gene rule | PMID
R01083: N6-(1,2-dicarboxyethyl)AMP AMP-lyase (fumarate-forming) | adenylo-succinate => Adenosine 5-monophosphate + Fumarate | chloroplast | 4.3.2.2 | LOC103701015 | -
R01086: 2-(Nomega-L-arginino)succinate arginine-lyase (fumarate-forming) | N-(L-Arginino)succinate <=> L-Arginine + 2 H+, proton + Fumarate | chloroplast | 4.3.2.1 | - | -
R00093: L-glutamate:NAD+ oxidoreductase (transaminating) | NADH + alpha-Ketoglutarate, 2-Oxoglutarate + Glutamine + H+, proton => NAD+ + 2 Glutamate | chloroplast | 1.4.1.14 | lcl_NC_052402.1_prot_XP_038987133.1_229 | -
R00258: L-alanine:2-oxoglutarate aminotransferase | alpha-Ketoglutarate, 2-Oxoglutarate + L-Alanine <=> Pyruvate + Glutamate | chloroplast | 2.6.1.2 | lcl_NC_052395.1_prot_XP_026660476.2_2161 or lcl_NC_052395.1_prot_XP_038982024.1_2162 or lcl_NC_052397.1_prot_XP_008783332.2_571 or lcl_NC_052406.1_prot_XP_026663405.2_857 | -
R00400: Asp aminotransferase | Oxaloacetate + L-Alanine <=> Pyruvate + Aspartate | chloroplast | 2.6.1.12 | lcl_NC_052392.1_prot_XP_008784801.2_1236 | -
R00355: L-Aspartate:2-oxoglutarate aminotransferase | alpha-Ketoglutarate, 2-Oxoglutarate + Aspartate <=> Glutamate + Oxaloacetate | chloroplast | 2.6.1.1 | LOC103703656 or LOC120112852 or lcl_NC_052392.1_prot_XP_008784801.2_1236 | -
R01072: 5-phosphoribosylamine:diphosphate phospho-alpha-D-ribosyltransferase (glutamate-amidating) | Diphosphate, Pyrophosphate + Glutamate + 5-phospho-beta-D-ribosylaminium <=> H2O, water + Glutamine + 5-Phosphoribosyl 1-pyrophosphate | chloroplast | 2.4.2.14 | - | -
R00256: L-glutamine amidohydrolase | H2O, water + Glutamine => Ammonia + Glutamate | chloroplast | 1.4.7.1, 2.6.1.85, 6.3.4.2, 6.3.5.5 | LOC103696155 or LOC103701654 or LOC103706983 or LOC103713144 or lcl_NC_052402.1_prot_XP_038987133.1_229 or lcl_NC_052404.1_prot_XP_008782023.1_353 | -
R00243: L-glutamate:NAD+ oxidoreductase (deaminating) | H2O, water + NAD+ + Glutamate <=> NADH + Ammonia + alpha-Ketoglutarate, 2-Oxoglutarate + H+, proton | chloroplast | 1.4.1.14, 1.4.1.2, 1.4.1.3 | lcl_NC_052402.1_prot_XP_038987133.1_229 | -
R00114: L-glutamate:NADP+ oxidoreductase (transaminating) | NADPH + alpha-Ketoglutarate, 2-Oxoglutarate + Glutamine + H+, proton => NADP+ + 2 Glutamate | chloroplast | 1.4.1.13 | lcl_NC_052402.1_prot_XP_038987133.1_229 | -
R00768: L-glutamine:D-fructose-6-phosphate isomerase (deaminating); | Glutamine + D-Fructose 6-phosphate <=> Glutamate + H+, proton + D-Glucosamine 6-phosphate | chloroplast | 2.6.1.16 | Potri.019G054500 | -
R01648: 4-aminobutanoate:2-oxoglutarate aminotransferase | alpha-Ketoglutarate, 2-Oxoglutarate + H+, proton + 4-Aminobutanoate <=> Glutamate + Succinate semialdehyde | chloroplast | 2.6.1.19 | Potri.016G018500 or Potri.006G020900 | -
R00261: L-glutamate 1-carboxy-lyase (4-aminobutanoate-forming) | Glutamate + H+, proton => CO2, carbon dioxide + 4-Aminobutanoate | chloroplast | 4.1.1.15 | Potri.T059300 or Potri.010G100500 or Potri.T059200 or Potri.008G141100 or Potri.004G075300 or Potri.004G075200 or Potri.012G039000 | -
R00149: carbon-dioxide:ammonia ligase (ADP-forming,carbamate-phosphorylating) | H2O, water + 2 Adenosine 5-triphosphate + CO2, carbon dioxide + Ammonia => 2 Adenosine 5-diphosphate + Orthophosphate + 3 H+, proton + Carbamoyl phosphate | chloroplast | 6.3.4.16 | lcl_NC_052395.1_prot_XP_008775915.2_216 or lcl_NC_052402.1_prot_XP_008807006.2_359 or lcl_NC_052402.1_prot_XP_008807012.2_360 or lcl_NC_052402.1_prot_XP_008807031.2_361 or lcl_NC_052402.1_prot_XP_038987168.1_362 or lcl_NC_052402.1_prot_XP_038987169.1_363 | -
R00491: aspartate racemase | Aspartate + H+, proton => D-Aspartate | chloroplast | 5.1.1.13 | Potri.003G061800 | -
R01397: carbamoyl-phosphate:L-aspartate carbamoyltransferase | Aspartate + Carbamoyl phosphate => Orthophosphate + H+, proton + N-Carbamoyl-L-aspartate | chloroplast | 2.1.3.2 | LOC103707101 or LOC103718403 or lcl_NC_052392.1_prot_XP_038981694.1_761 | -
R00713: succinate-semialdehyde:NAD+ oxidoreductase | H2O, water + NAD+ + Succinate semialdehyde => NADH + H+, proton + Succinate | chloroplast | 1.2.1.16, 1.2.1.24 | Potri.016G102000 or Potri.010G174000 or Potri.008G081900 | -
R00357: L-Aspartic acid:oxygen oxidoreductase (deaminating) | H2O, water + O2, oxygen + Aspartate => Ammonia + Hydrogen peroxide + Oxaloacetate | chloroplast | 1.4.3.16 | LOC103701985 | -
R00578: L-aspartate:L-glutamine amido-ligase (AMP-forming) | H2O, water + Adenosine 5-triphosphate + Aspartate + Glutamine => Diphosphate, Pyrophosphate + Adenosine 5-monophosphate + Glutamate + H+, proton + L-Asparagine | chloroplast | 6.3.5.4 | - | -
R00485: L-asparagine amidohydrolase | H2O, water + L-Asparagine => Ammonia + Aspartate | chloroplast | 3.5.1.1, 3.5.1.38, 3.5.5.4 | Potri.004G199600 or Potri.006G207700 or Potri.009G161001 or Potri.016G074200 or Potri.002G122900 or Potri.014G080600 or Potri.012G063400 or Potri.014G022900 | -
R01954: L-Citrulline:L-aspartate ligase (AMP-forming) | Adenosine 5-triphosphate + Aspartate + L-Citrulline => Diphosphate, Pyrophosphate + Adenosine 5-monophosphate + N-(L-Arginino)succinate | chloroplast | 6.3.4.5 | LOC103702929 | -
R00269: 2-oxoglutaramate amidohydrolase | H2O, water + 2-Oxoglutaramate => Ammonia + alpha-Ketoglutarate, 2-Oxoglutarate + H+, proton | chloroplast | 3.5.1.111, 3.5.1.3 | lcl_NC_052397.1_prot_XP_008797647.1_396 | -
R00348: 2-oxosuccinamate amidohydrolase | H2O, water + 2-Oxosuccinamate => Ammonia + Oxaloacetate + H+, proton | chloroplast | 3.5.1.3 | lcl_NC_052397.1_prot_XP_008797647.1_396 | -